Nicotinate and nicotinamide metabolism in Lacticaseibacillus paracasei
Subsystem of Lactobacillus paracasei strain DmW_181 (Tjmoutinho/Lactobacillus), a genome-scale metabolic model of Lacticaseibacillus paracasei. It holds 10 reactions and 9 genes.
The model file names no subsystems; reactions are grouped by the subsystem or pathway that their identifiers have in BiGG, VMH, KEGG or MetaCyc, so a group may be only a fragment of its pathway.

1. N-Ribosylnicotinamide:orthophosphate ribosyltransferase, EC 2.4.2.1
   Phosphate + N-Ribosylnicotinamide <=> H+ + Nicotinamide + Ribose 1-phosphate  (cytosol)
   Genes: 1597__SBML_DOTpSBML_DOT__peg_._2368

2. Nicotinamide amidohydrolase, EC 3.5.1.19, 3.5.1.4
   H2O + Nicotinamide => NH3 + Niacin  (cytosol)
   Genes: 1597__SBML_DOTpSBML_DOT__peg_._1933

3. Nicotinate D-ribonucleoside:orthophosphate ribosyltransferase, EC 2.4.2.1
   Phosphate + Nicotinate D-ribonucleoside <=> H+ + Niacin + Ribose 1-phosphate  (cytosol)
   Genes: 1597__SBML_DOTpSBML_DOT__peg_._2368

4. Nicotinate D-ribonucleotide:diphosphate phosphoribosyltransferase, EC 2.4.2.11
   PPi + Nicotinate ribonucleotide <=> PRPP + Niacin  (cytosol)
   Genes: 1597__SBML_DOTpSBML_DOT__peg_._1934 or 1597__SBML_DOTpSBML_DOT__peg_._2465

5. Nicotinate-nucleotide:pyrophosphate phosphoribosyltransferase (carboxylating), EC 2.4.2.19
   H+ + PRPP + Quinolinate => CO2 + PPi + Nicotinate ribonucleotide  (cytosol)
   Genes: 1597__SBML_DOTpSBML_DOT__peg_._1956

6. ATP:nicotinamide-nucleotide adenylyltransferase, EC 2.7.7.1, 2.7.7.18
   ATP + Nicotinate ribonucleotide <=> PPi + Deamido-NAD  (cytosol)
   Genes: 1597__SBML_DOTpSBML_DOT__peg_._1329 or 1597__SBML_DOTpSBML_DOT__peg_._1329

7. deamido-NAD+:ammonia ligase (AMP-forming), EC 6.3.1.5, 6.3.5.1
   ATP + NH3 + Deamido-NAD => NAD + PPi + AMP + 2 H+  (cytosol)
   Genes: 1597__SBML_DOTpSBML_DOT__peg_._2463

8. ATP:N-ribosylnicotinamide 5'-phosphotransferase, EC 2.7.1.22
   ATP + N-Ribosylnicotinamide <=> ADP + H+ + Nicotinamide ribonucleotide  (cytosol)
   Genes: 1597__SBML_DOTpSBML_DOT__peg_._1207

9. ATP:nicotinamide-nucleotide adenylyltransferase, EC 2.7.7.1, 2.7.7.18
   ATP + Nicotinamide ribonucleotide <=> NAD + PPi  (cytosol)
   Genes: 1597__SBML_DOTpSBML_DOT__peg_._1329

10. ATP:NAD+ 2'-phosphotransferase, EC 2.7.1.23
   ATP + NAD <=> NADP + ADP + H+  (cytosol)
   Genes: 1597__SBML_DOTpSBML_DOT__peg_._270

Genes: 1597__SBML_DOTpSBML_DOT__peg_._1956, 1597__SBML_DOTpSBML_DOT__peg_._1933, 1597__SBML_DOTpSBML_DOT__peg_._1329, 1597__SBML_DOTpSBML_DOT__peg_._2368, 1597__SBML_DOTpSBML_DOT__peg_._1934, 1597__SBML_DOTpSBML_DOT__peg_._2465, 1597__SBML_DOTpSBML_DOT__peg_._1207, 1597__SBML_DOTpSBML_DOT__peg_._270, 1597__SBML_DOTpSBML_DOT__peg_._2463